Organism: Escherichia coli
Category: Metabolic

Reactions and transport
1. Dihydroxyacetone phosphate + Hydrogen Ion + NADPH => NADP + Glycerol 3-phosphate; enzyme: glycerol-3-phosphate dehydrogenase (aerobic) (gpsA); EC 1.1.1.94
2. Acyl carrier protein (acpP) + Glycerol 3-phosphate => Acyl carrier protein (acpP) + LPA(18:1(9Z)/0:0); enzyme: Glycerol-3-phosphate acyltransferase (plsB)
3. LPA(18:1(9Z)/0:0) + Stearoyl-CoA => Coenzyme A + DG(19:1(9Z)/18:1(9Z)/0:0); enzyme: 1-acyl-sn-glycerol-3-phosphate acyltransferase (plsC)
4. Cytidine triphosphate + Hydrogen Ion + DG(19:1(9Z)/18:1(9Z)/0:0) => CDP-DG(19:1(9Z)/18:1(9Z)) + Pyrophosphate; enzyme: Phosphatidate cytidylyltransferase (cdsA)
5. CDP-DG(19:1(9Z)/18:1(9Z)) + Glycerol 3-phosphate => Cytidine monophosphate + Hydrogen Ion + PGP(18:1(9Z)/18:1(9Z)); enzyme: CDP-diacylglycerol--glycerol-3-phosphate 3-phosphatidyltransferase (pgsA)
6. CDP-DG(19:1(9Z)/18:1(9Z)) + L-Serine => Cytidine monophosphate + Hydrogen Ion + PS(19:iso/18:1(9Z)); enzyme: CDP-diacylglycerol--serine O-phosphatidyltransferase (pssA)
7. Acyl carrier protein (acpP) + LPA(18:1(9Z)/0:0) => Acyl carrier protein (acpP) + DG(19:1(9Z)/18:1(9Z)/0:0); enzyme: 1-acyl-sn-glycerol-3-phosphate acyltransferase (plsC)
8. Octadecenoyl-CoA (N-C18:1CoA) + Glycerol 3-phosphate => Coenzyme A + LPA(18:1(9Z)/0:0); enzyme: Glycerol-3-phosphate acyltransferase (plsB)
9. Hydrogen Ion + PS(17:0/17:0) => PE(17:0cycw7c/17:0cycw7c) + Carbon dioxide; enzyme: Phosphatidylserine decarboxylase proenzyme (psd)
10. Water + PGP(16:0/18:1(9Z)) => PG(16:0/18:1(9Z)) + Phosphate; enzyme: phosphatidylglycerophosphatase (pgpB, pgpA)
11. PE(17:0cycw7c/17:0cycw7c) + PG(16:0/18:1(9Z)) => Ethanolamine + CL(16:0/18:1(9Z)/17:0cycw7c/17:0cycw7c); enzyme: cardiolipin synthase c (clsC)

Linked pathways
glycolysis and pyruvate dehydrogenase (SMP00807)

Proteins
1-acyl-sn-glycerol-3-phosphate acyltransferase (plsC, P26647); Glycerol-3-phosphate dehydrogenase [NAD(P)+] (gpsA, P0A6S7); Phosphatidylglycerophosphatase A (pgpA, P18200); CDP-diacylglycerol--serine O-phosphatidyltransferase (pssA, P23830); Acyl carrier protein (acpP, P0A6A8); Glycerol-3-phosphate acyltransferase (plsB, P0A7A7); CDP-diacylglycerol--glycerol-3-phosphate 3-phosphatidyltransferase (pgsA, P0ABF8); cardiolipin synthase c (clsC, P75919); Phosphatidate cytidylyltransferase (cdsA, P0ABG1); Phosphatidylserine decarboxylase proenzyme (psd, P0A8K1); Phosphatidylglycerophosphatase B (pgpB, P0A924)

Metabolites
CDP-DG(19:1(9Z)/18:1(9Z)); CL(16:0/18:1(9Z)/17:0cycw7c/17:0cycw7c); Carbon dioxide; Coenzyme A; Cytidine monophosphate; Cytidine triphosphate; DG(19:1(9Z)/18:1(9Z)/0:0); Dihydroxyacetone phosphate; Ethanolamine; Glycerol 3-phosphate; Hydrogen Ion; L-Serine; LPA(18:1(9Z)/0:0); NADP; NADPH; Octadecenoyl-CoA (N-C18:1CoA); PE(17:0cycw7c/17:0cycw7c); PG(16:0/18:1(9Z)); PGP(16:0/18:1(9Z)); PGP(18:1(9Z)/18:1(9Z)); PS(17:0/17:0); PS(19:iso/18:1(9Z)); Phosphate; Pyrophosphate; Stearoyl-CoA; Water

Description
Phospholipids are membrane components in E. coli. The major phospholipids of E. coli are phosphatidylethanolamine, phosphatidylglycerol, and cardiolipin. All phospholipids contain sn-glycerol-3-phosphate esterified with fatty acids at the sn-1 and sn-2 positions. The reaction starts from a glycerone phosphate (dihydroxyacetone phosphate) produced in glycolysis. The glycerone phosphate is transformed into an sn-glycerol 3-phosphate (glycerol 3 phosphate) by NADPH-driven glycerol-3-phosphate dehydrogenase. sn-Glycerol 3-phosphate is transformed to a 1-acyl-sn-glycerol 3-phosphate (lysophosphatidic acid). This can be achieved by an sn-glycerol-3-phosphate acyltransferase that interacts either with a long-chain acyl-CoA or with an acyl-[acp]. The 1-acyl-sn-glycerol 3-phosphate is transformed into a 1,2-diacyl-sn-glycerol 3-phosphate (phosphatidic acid) through a 1-acylglycerol-3-phosphate O-acyltransferase. This compound is then converted into a CPD-diacylglycerol through a CTP phosphatidate cytididyltransferase. CPD-diacylglycerol can be transformed either into an L-1-phosphatidylserine or an L-1-phosphatidylglycerol-phosphate through a phosphatidylserine synthase or a phosphatidylglycerophosphate synthase, respectively. The L-1-phosphatidylserine transforms into L-1-phosphatidylethanolamine through a phosphatidylserine decarboxylase. On the other hand, L-1-phosphatidylglycerol-phosphate gets transformed into an L-1-phosphatidyl-glycerol through a phosphatidylglycerophosphatase. These 2 products combine to produce a cardiolipin and an ethanolamine. The L-1 phosphatidyl-glycerol can also interact with cardiolipin synthase resulting in a glycerol and a cardiolipin.

References
PMID 26443744

Pathway: Phospholipid Biosynthesis CL(16:0/18:1(9Z)/17:0cycw7/17:0cycw7) (SMP0001381, PW001365)